One subsystem of importModel (LabFisUFV/lista-GEM), a genome-scale metabolic model of Yarrowia lipolytica CLIB122: 12 reactions and 13 genes.

1. alkane oxidase (C10)
   H+ + NADPH + oxygen + decane => H2O + NADP(+) + decanol  (cytoplasm)
   Genes: YALI0E25982g or YALI0B13816g
   Note: Manual curation from iYali4

2. long-chain alcohol dehydrogenase (C10)
   H2O + 2 NAD + decanol <=> 2 H+ + 2 NADH + decanal  (cytoplasm)
   Genes: YALI0F09603g or YALI0D25630g or YALI0E07787g or YALI0A16379g or YALI0E15818g or YALI0D02167g or YALI0A15147g or YALI0E07766g
   Note: Manual curation from iYali4

3. long-chain aldehyde dehydrogenase (C10), EC 1.2.1.48
   H2O + NAD + decanal => 2 H+ + NADH + decanoate  (cytoplasm)
   Genes: YALI0F09603g or YALI0D25630g or YALI0E07787g or YALI0A16379g or YALI0E15818g or YALI0D02167g or YALI0A15147g or YALI0E07766g
   Note: Manual curation from iYali4

4. long-chain aldehyde dehydrogenase (C16), EC 1.2.1.48
   H2O + NAD + decanal => 2 H+ + NADH + decanoate  (cytoplasm)
   Genes: YALI0F09603g or YALI0D25630g or YALI0E07787g or YALI0A16379g or YALI0E15818g or YALI0D02167g or YALI0A15147g or YALI0E07766g
   Note: Manual curation from iYali4

5. long-chain alcohol oxidase (C10), EC 1.1.3.20
   oxygen + decanol => hydrogen peroxide + decanal  (cytoplasm)
   Genes: YALI0B14014g
   Note: Manual curation from iYali4

6. alkane oxidase (C12)
   H+ + NADPH + oxygen + dodecane => H2O + NADP(+) + dodecanol  (cytoplasm)
   Genes: YALI0B01848g or YALI0B13816g
   Note: Manual curation from iYali4

7. long-chain alcohol dehydrogenase (C12)
   H2O + 2 NAD + dodecanol <=> 2 H+ + 2 NADH + dodecanal  (cytoplasm)
   Genes: YALI0F09603g or YALI0D25630g or YALI0E07787g or YALI0A16379g or YALI0E15818g or YALI0D02167g or YALI0A15147g or YALI0E07766g
   Note: Manual curation from iYali4

8. long-chain aldehyde dehydrogenase (C12), EC 1.2.1.48
   H2O + NAD + dodecanal => 2 H+ + NADH + decanoate  (cytoplasm)
   Genes: YALI0F09603g or YALI0D25630g or YALI0E07787g or YALI0A16379g or YALI0E15818g or YALI0D02167g or YALI0A15147g or YALI0E07766g
   Note: Manual curation from iYali4

9. long-chain alcohol oxidase (C12), EC 1.1.3.20
   oxygen + dodecanol => hydrogen peroxide + dodecanal  (cytoplasm)
   Genes: YALI0B14014g
   Note: Manual curation from iYali4

10. alkane oxidase (C16)
   H+ + NADPH + oxygen + hexadecane => H2O + NADP(+) + hexadecanol  (cytoplasm)
   Genes: YALI0B01848g or YALI0B13816g or YALI0F01320g
   Note: Manual curation from iYali4

11. long-chain alcohol dehydrogenase (C16)
   H2O + 2 NAD + hexadecanol <=> 2 H+ + 2 NADH + hexadecanal  (cytoplasm)
   Genes: YALI0F09603g or YALI0D25630g or YALI0E07787g or YALI0A16379g or YALI0E15818g or YALI0D02167g or YALI0A15147g or YALI0E07766g
   Note: Manual curation from iYali4

12. long-chain alcohol oxidase (C16), EC 1.1.3.20
   oxygen + hexadecanol => hydrogen peroxide + hexadecanal  (cytoplasm)
   Genes: YALI0B14014g
   Note: Manual curation from iYali4

Subsystem: Alkane metabolism